Oxidative Phosphorylation in an organism or community that the file does not name
Subsystem of Model Exported from COBRA Toolbox (beggi9/ElAA4), a genome-scale metabolic model of an organism or community that the file does not name. It holds 7 reactions and 33 genes.

- ADP [cytoplasm] + Phosphate [cytoplasm] + 4 H+ [periplasm] ⇌ H2O [cytoplasm] + 3 H+ [cytoplasm] + ATP [cytoplasm]. ATP synthase (four protons for one ATP) (periplasm) (EC 3.6.3.14), encoded by (COBRAProtein334 and COBRAProtein341 and COBRAProtein339 and COBRAProtein340 and COBRAProtein335 and COBRAProtein337 and COBRAProtein342 and COBRAProtein336 and COBRAProtein338) or (COBRAProtein334 and COBRAProtein341 and COBRAProtein339 and COBRAProtein340 and COBRAProtein335 and COBRAProtein337 and COBRAProtein336 and COBRAProtein338).
- Glycerol 3-phosphate + Ubiquinone-8 → Ubiquinol-8 + Dihydroxyacetone phosphate in the cytoplasm. Glycerol-3-phosphate dehydrogenase (ubiquinone-8), encoded by (COBRAProtein644 and COBRAProtein645 and COBRAProtein643) or COBRAProtein642.
- 4 H+ [cytoplasm] + NADH [cytoplasm] + Ubiquinone-8 [cytoplasm] → NAD+ [cytoplasm] + Ubiquinol-8 [cytoplasm] + 3 H+ [periplasm]. NADH dehydrogenase (ubiquinone-8 & 3 protons) (periplasm) (EC 1.6.5.3), encoded by COBRAProtein956 and COBRAProtein960 and COBRAProtein950 and COBRAProtein958 and COBRAProtein951 and COBRAProtein959 and COBRAProtein962 and COBRAProtein954 and COBRAProtein953 and COBRAProtein952 and COBRAProtein957 and COBRAProtein961 and COBRAProtein955.
- NAD+ + NADPH → NADH + NADP+ in the cytoplasm. NAD transhydrogenase (EC 1.6.1.3, 1.6.1.2, 1.6.1.1), encoded by COBRAProtein969.
- ATP + Phosphate ⇌ Diphosphate + ADP in the cytoplasm. Polyphosphate kinase, encoded by COBRAProtein1096.
- Ubiquinol-8 + 2 O2 → 2 H+ + Ubiquinone-8 + 2 Superoxide anion in the cytoplasm. Quinol monooxygenase (Ubiquinol-8), encoded by COBRAProtein1138.
- Succinate + Ubiquinone-8 → Fumarate + Ubiquinol-8 in the cytoplasm. Succinate dehydrogenase (irreversible), encoded by COBRAProtein1215 and COBRAProtein1214 and COBRAProtein1217 and COBRAProtein1216.